S1SBMLmodel (stellaprins/Human1_RPE-PR): Boundary conditions - alternative fuels
Organism: Homo sapiens
5 reactions.

1. BUTt2r Butyrate transport via proton symport, reversible (BUTt2r)
   <-> Butanoic acid + H  (cytosol)
   Note: Model Reaction Number: 423
Description: Butyrate transport via proton symport, reversible
Recon2 id: BUTt2r
Recon2 formula: h[e] + but[e] --> h[c] + but[c]

Boundary reactions, cytosol, closed by default: Ethanol; Creatine; Phosphocreatine.

Boundary reactions, cytosol, both ways: Glycerol.